Inositol phosphate metabolism in Homo sapiens
Subsystem of MCF7_ecModel_deletions_AcCoA (SysBioChalmers/EnzymeConstrained_humanModels), a genome-scale metabolic model of Homo sapiens. It holds 53 reactions and 82 genes.

1. (No1)
   inositol-1-phosphate [cytosol] + 0.000925926 prot_Q9NPH2 [extracellular] → glucose-6-phosphate [cytosol]
   Genes: ISYNA1

2. (No1)
   glucose-6-phosphate [cytosol] + 0.000925926 prot_Q9NPH2 [extracellular] → 1D-myo-inositol-3-phosphate [cytosol]
   Genes: ISYNA1

3. (arm)
   1D-myo-inositol-3-phosphate + H2O → pmet_HMR_6571  (cytosol)
   Genes: BPNT2 or IMPA1 or IMPA2

4. (arm)
   H2O + inositol-1-phosphate → pmet_HMR_6540  (cytosol)
   Genes: BPNT2 or IMPA1 or IMPA2

5. (arm)
   1-phosphatidyl-1D-myo-inositol-3,4-bisphosphate + H2O → pmet_HMR_6549  (cytosol)
   Genes: INPP4A or INPP4B

6. (No1)
   1-phosphatidyl-1D-myo-inositol-3,4-bisphosphate [cytosol] + H2O [cytosol] + 1.07666e-06 prot_P60484 [extracellular] → 1-phosphatidyl-1D-myo-inositol-4-phosphate [cytosol] + Pi [cytosol]
   Genes: PTEN

7. (arm)
   1-phosphatidyl-1D-myo-inositol-4-phosphate + H2O → pmet_HMR_6547  (cytosol)
   Genes: MTMR7 or PHPT1 or MTMR1 or MTMR2 or TNS2 or NT5DC3 or FIG4 or PLPPR5 or NT5C or SGPP1 or CTDSPL2 or MTMR6 or DUSP11 or PTPDC1 or SGPP2 or MTMR14 or INPPL1 or PMPCA or INPP5F or NT5M or SACM1L or MDP1

8. (arm)
   1-phosphatidyl-1D-myo-inositol-4-phosphate + ATP → pmet_HMR_6548  (cytosol)
   Genes: PIK3C2A or PIK3C2B

9. (arm)
   1-phosphatidyl-1D-myo-inositol-4-phosphate + ATP → pmet_HMR_6551  (cytosol)
   Genes: PIP5K1A or PIP5KL1 or PIP5K1C

10. (arm)
   1-phosphatidyl-1D-myo-inositol-4-phosphate + H2O → pmet_HMR_8822  (cytosol)
   Genes: PLCB4 or PLCH1 or PLCD4 or PLCG1 or PLCH2 or PLCB3 or PLCD3 or ENSG00000182621 or PLCD1 or ENSG00000197943

11. (arm)
   1-phosphatidyl-1D-myo-inositol-5-phosphate + ATP → pmet_HMR_6554  (cytosol)
   Genes: ENSG00000141720 or PIP4K2A or PIP4K2C

12. (No1)
   H2O [cytosol] + phosphatidylinositol-3,4,5-trisphosphate [cytosol] + 1.07666e-06 prot_P60484 [extracellular] → phosphatidylinositol-4,5-bisphosphate [cytosol] + Pi [cytosol]
   Genes: PTEN

13. (arm)
   H2O + phosphatidylinositol-4,5-bisphosphate → pmet_HMR_6552  (cytosol)
   Genes: SYNJ2 or OCRL or INPP5E or SYNJ1 or INPP5B

14. (arm)
   H2O + phosphatidylinositol-4,5-bisphosphate → pmet_HMR_6553  (cytosol)
   Genes: PIP4P2 or PIP4P1

15. (arm)
   ATP + phosphatidylinositol-4,5-bisphosphate → pmet_HMR_6555  (cytosol)
   Genes: PIK3CB or PIK3R3 or PIK3CA or PIK3R1

16. (arm)
   H2O + phosphatidylinositol-4,5-bisphosphate → pmet_HMR_6559  (cytosol)
   Genes: PLCB4 or PLCH1 or PLCD4 or PLCG1 or PLCH2 or PLCB3 or PLCD3 or ENSG00000182621 or PLCD1 or ENSG00000197943

17. (arm)
   H2O + phosphatidylinositol-3,4,5-trisphosphate → pmet_HMR_6557  (cytosol)
   Genes: MTMR7 or PHPT1 or MTMR1 or MTMR2 or TNS2 or NT5DC3 or FIG4 or PLPPR5 or NT5C or SGPP1 or CTDSPL2 or MTMR6 or DUSP11 or PTPDC1 or SGPP2 or MTMR14 or INPPL1 or PMPCA or INPP5F or NT5M or SACM1L or MDP1

18. (No1)
   H2O [cytosol] + phosphatidylinositol-3,4,5-trisphosphate [cytosol] + 1.07666e-06 prot_P60484 [extracellular] → phosphatidylinositol-3,5-bisphosphate [cytosol] + Pi [cytosol]
   Genes: PTEN

19. (arm)
   H2O + phosphatidylinositol-3,5-bisphosphate → pmet_HMR_6591  (cytosol)
   Genes: MTMR7 or PHPT1 or MTMR1 or MTMR2 or TNS2 or NT5DC3 or FIG4 or PLPPR5 or NT5C or SGPP1 or CTDSPL2 or MTMR6 or DUSP11 or PTPDC1 or SGPP2 or MTMR14 or INPPL1 or PMPCA or INPP5F or NT5M or SACM1L or MDP1

20. (arm)
   ATP + phosphatidylinositol-3,5-bisphosphate → pmet_HMR_6595  (cytosol)
   Genes: PIP5K1A or PIP5KL1 or PIP5K1C

21. (No1)
   1D-myo-inositol-1,4-bisphosphate [cytosol] + H2O [cytosol] + 3.05474e-05 prot_P49441 [extracellular] → 1D-myo-inositol-4-phosphate [cytosol] + Pi [cytosol]
   Genes: INPP1

22. (arm)
   1D-myo-inositol-4-phosphate + H2O → pmet_HMR_6562  (cytosol)
   Genes: BPNT2 or IMPA1 or IMPA2

23. (No1)
   1D-myo-inositol-1,3,4-trisphosphate [cytosol] + ATP [cytosol] + 7.78089e-07 prot_Q13572 [extracellular] → 1D-myo-inositol-1,3,4,5-tetrakisphosphate [cytosol] + ADP [cytosol]
   Genes: ITPK1

24. (No1)
   1D-myo-inositol-1,3,4,5-tetrakisphosphate [cytosol] + H2O [cytosol] + 0.026455 prot_Q9UNW1 [extracellular] → D-myo-inositol-1,4,5-trisphosphate [cytosol] + Pi [cytosol]
   Genes: MINPP1

25. (arm)
   D-myo-inositol-1,4,5-trisphosphate + H2O → pmet_HMR_6560  (cytosol)
   Genes: INPP5A or INPP5K or INPP5J

26. (arm)
   ATP + D-myo-inositol-1,4,5-trisphosphate → pmet_HMR_6563  (cytosol)
   Genes: ITPKC or ITPKA or ITPKB

27. (No1)
   ATP [cytosol] + D-myo-inositol-1,4,5-trisphosphate [cytosol] + 0.000141186 prot_Q8NFU5 [extracellular] → 1D-myo-inositol-1,4,5,6-tetrakisphosphate [cytosol] + ADP [cytosol]
   Genes: IPMK

28. (No1)
   1D-myo-inositol-1,4,5,6-tetrakisphosphate [cytosol] + ATP [cytosol] + 0.000141186 prot_Q8NFU5 [extracellular] → 1D-myo-inositol-1,3,4,5,6-pentakisphosphate [cytosol] + ADP [cytosol]
   Genes: IPMK

29. (No1)
   1D-myo-inositol-1,3,4,5,6-pentakisphosphate [cytosol] + ATP [cytosol] + 0.000378444 prot_Q9H8X2 [extracellular] → ADP [cytosol] + myo-inositol-hexakisphosphate [cytosol]
   Genes: IPPK

30. (arm)
   ATP + myo-inositol-hexakisphosphate → pmet_HMR_7652  (cytosol)
   Genes: IP6K2 or PPIP5K2 or PPIP5K1 or IP6K1

31. (arm)
   1D-myo-inositol-1,3,4,5-tetrakisphosphate + H2O → pmet_HMR_6565  (cytosol)
   Genes: INPP5A or INPP5K or INPP5J

32. (No1)
   1D-myo-inositol-1,3,4-trisphosphate [cytosol] + ATP [cytosol] + 7.78089e-07 prot_Q13572 [extracellular] → 1D-myo-inositol-1,3,4,6-tetrakisphosphate [cytosol] + ADP [cytosol]
   Genes: ITPK1

33. (No1)
   1D-myo-inositol-1,3,4,6-tetrakisphosphate [cytosol] + ATP [cytosol] + 0.000141186 prot_Q8NFU5 [extracellular] → 1D-myo-inositol-1,3,4,5,6-pentakisphosphate [cytosol] + ADP [cytosol]
   Genes: IPMK

34. (No1)
   1D-myo-inositol-1,3,4-trisphosphate [cytosol] + H2O [cytosol] + 3.05474e-05 prot_P49441 [extracellular] → 1D-myo-inositol-3,4-bisphosphate [cytosol] + Pi [cytosol]
   Genes: INPP1

35. (arm)
   1D-myo-inositol-3,4-bisphosphate + H2O → pmet_HMR_6570  (cytosol)
   Genes: INPP4A or INPP4B

36. (No1)
   1-phosphatidyl-1D-myo-inositol-5-phosphate [cytosol] + H2O [cytosol] + 1.07666e-06 prot_P60484 [extracellular] → PI pool [cytosol] + Pi [cytosol]
   Genes: PTEN

37. (No1)
   ATP [cytosol] + PI pool [cytosol] + 0.0150348 prot_Q8NEB9 [extracellular] → 1-phosphatidyl-1D-myo-inositol-3-phosphate [cytosol] + ADP [cytosol]
   Genes: PIK3C3

38. (arm)
   1-phosphatidyl-1D-myo-inositol-3-phosphate + H2O → pmet_HMR_6543  (cytosol)
   Genes: MTMR12 or MTM1

39. (No1)
   1-phosphatidyl-1D-myo-inositol-3-phosphate [cytosol] + ATP [cytosol] + 7.78089e-07 prot_Q9Y2I7 [extracellular] → 1-phosphatidyl-myo-inositol-3,5-bisphosphate [cytosol] + ADP [cytosol]
   Genes: PIKFYVE

40. (arm)
   1-phosphatidyl-myo-inositol-3,5-bisphosphate + H2O → pmet_HMR_6545  (cytosol)
   Genes: MTMR7 or PHPT1 or MTMR1 or MTMR2 or TNS2 or NT5DC3 or FIG4 or PLPPR5 or NT5C or SGPP1 or CTDSPL2 or MTMR6 or DUSP11 or PTPDC1 or SGPP2 or MTMR14 or INPPL1 or PMPCA or INPP5F or NT5M or SACM1L or MDP1

41. (arm)
   1-phosphatidyl-1D-myo-inositol-3-phosphate + ATP → pmet_HMR_8813  (cytosol)
   Genes: PIP5K1A or PIP5KL1 or PIP5K1C

42. (arm)
   1-phosphatidyl-1D-myo-inositol-3-phosphate + ATP → pmet_HMR_8815  (cytosol)
   Genes: PIP5K1A or PIP5KL1 or PIP5K1C

43. (arm)
   ATP + PI pool → pmet_HMR_6546  (cytosol)
   Genes: PI4K2B or PI4KB or PI4K2A or PI4KA

44. (arm)
   ATP + PI pool → pmet_HMR_6579  (cytosol)
   Genes: PIP5K1A or PIP5KL1 or PIP5K1C

45. (arm)
   H2O + PI pool → pmet_HMR_8832  (cytosol)
   Genes: PLCB4 or PLCH1 or PLCD4 or PLCG1 or PLCH2 or PLCB3 or PLCD3 or ENSG00000182621 or PLCD1 or ENSG00000197943

46. (No1)
   1-phosphatidyl-1D-myo-inositol-5-phosphate [endoplasmic reticulum] + H2O [endoplasmic reticulum] + 1.07666e-06 prot_P60484 [extracellular] → PI pool [endoplasmic reticulum] + Pi [endoplasmic reticulum]
   Genes: PTEN

47. (arm)
   ATP + PI pool → pmet_HMR_6581  (endoplasmic reticulum)
   Genes: PIP5K1A or PIP5KL1 or PIP5K1C

48. (No1)
   1-phosphatidyl-1D-myo-inositol-5-phosphate [cytosol] + ATP [cytosol] + 0.0150348 prot_Q8NEB9 [extracellular] → 1-phosphatidyl-myo-inositol-3,5-bisphosphate [cytosol] + ADP [cytosol]
   Genes: PIK3C3

49. (arm)
   1-phosphatidyl-1D-myo-inositol-3,4-bisphosphate + ATP → pmet_HMR_6592  (cytosol)
   Genes: PIP5K1A or PIP5KL1 or PIP5K1C

50. (No1)
   5-pp-inspP5 [cytosol] + H2O [cytosol] + 1.15741e-06 prot_Q9NZJ9 [extracellular] → myo-inositol-hexakisphosphate [cytosol] + Pi [cytosol]
   Genes: NUDT4

51. (arm)
   5-pp-inspP5 + ATP → pmet_HMR_7656  (cytosol)
   Genes: PPIP5K2 or PPIP5K1

52. (No1)
   1-phosphatidyl-1D-myo-inositol-5-phosphate [cytosol] + ATP [cytosol] + 0.0150348 prot_Q8NEB9 [extracellular] → ADP [cytosol] + phosphatidylinositol-3,5-bisphosphate [cytosol]
   Genes: PIK3C3

53. (arm)
   1D-myo-inositol-bisdiphosphate-tetrakisphosphate + 2 H2O → pmet_HMR_8835  (cytosol)
   Genes: IP6K2 or PPIP5K2 or PPIP5K1 or IP6K1

Genes: ISYNA1, BPNT2, IMPA1, IMPA2, PIK3C3, MTMR12, MTM1, PIKFYVE, MTMR7, PHPT1, MTMR1, MTMR2, TNS2, NT5DC3, FIG4, PLPPR5, NT5C, SGPP1, CTDSPL2, MTMR6, DUSP11, PTPDC1, SGPP2, MTMR14, INPPL1, PMPCA, INPP5F, NT5M, SACM1L, MDP1, PI4K2B, PI4KB, PI4K2A, PI4KA, PIK3C2A, PIK3C2B, INPP4A, INPP4B, PTEN, PIP5K1A, PIP5KL1, PIP5K1C, SYNJ2, OCRL, INPP5E, SYNJ1, INPP5B, PIP4P2, PIP4P1, ENSG00000141720, PIP4K2A, PIP4K2C, PIK3CB, PIK3R3, PIK3CA, PIK3R1, PLCB4, PLCH1, PLCD4, PLCG1, PLCH2, PLCB3, PLCD3, ENSG00000182621, PLCD1, ENSG00000197943, INPP5A, INPP5K, INPP5J, INPP1, ITPKC, ITPKA, ITPKB, MINPP1, ITPK1, IPMK, IPPK, IP6K2, PPIP5K2, PPIP5K1, IP6K1, NUDT4